GCA_010669225.1 (dienerlab/2026_strain_course): LWP-GS
Organism: an organism or community that the file does not name
3 reactions and 2 genes.

1. Formate:tetrahydrofolate ligase (ADP-forming), EC 6.3.4.3
   ATP + Formate + Tetrahydrofolate -> Phosphate + ADP + 10-Formyltetrahydrofolate  (cytosol)
   Genes: CP048627_1_545

2. 5,10-Methenyltetrahydrofolate 5-hydrolase(decyclizing), EC 3.5.4.9
   H2O + 5-10-Methenyltetrahydrofolate <-> H+ + 10-Formyltetrahydrofolate  (cytosol)
   Genes: CP048627_1_546

3. 5,10-methylenetetrahydrofolate:NADP+ oxidoreductase, EC 1.5.1.5
   NADP + 5-10-Methylenetetrahydrofolate <-> NADPH + 5-10-Methenyltetrahydrofolate  (cytosol)
   Genes: CP048627_1_546

Genes: CP048627_1_545, CP048627_1_546